long-chain fatty acid activation in an organism or community that the file does not name
Subsystem of output (mishakula-group/BioEMMA_article), a genome-scale metabolic model of an organism or community that the file does not name. It holds 33 reactions and 2 genes.

reaction | equation | compartment | EC | gene rule | PMID
Butanoate:CoA ligase (AMP-forming) | ATP + CoA + Butyrate => PPi + H+ + AMP + Butyryl-CoA | cytosol | 6.2.1.2, 6.2.1.3 | GJPNBCKF_00184 or GJPNBCKF_01535 | -
Palmitate:CoA ligase (AMP-forming) | ATP + CoA + Palmitate => PPi + H+ + AMP + Palmitoyl-CoA | cytosol | 6.2.1.2, 6.2.1.3 | GJPNBCKF_00184 or GJPNBCKF_01535 | -
FACOAL140(ISO) | ATP + CoA + fa1 => PPi + AMP + fa1coa | cytosol | 6.2.1.2, 6.2.1.3 | GJPNBCKF_00184 or GJPNBCKF_01535 | -
FACOAL150(anteiso) | ATP + CoA + fa4 => PPi + AMP + fa4coa | cytosol | 6.2.1.2, 6.2.1.3 | GJPNBCKF_00184 or GJPNBCKF_01535 | -
FACOAL150(ISO) | ATP + CoA + fa3 => PPi + AMP + fa3coa | cytosol | 6.2.1.2, 6.2.1.3 | GJPNBCKF_00184 or GJPNBCKF_01535 | -
FACOAL160(ISO) | ATP + CoA + fa6 => PPi + AMP + fa6coa | cytosol | 6.2.1.2, 6.2.1.3 | GJPNBCKF_00184 or GJPNBCKF_01535 | -
FACOAL170(anteiso) | ATP + CoA + fa12 => PPi + AMP + fa12coa | cytosol | 6.2.1.2, 6.2.1.3 | GJPNBCKF_00184 or GJPNBCKF_01535 | -
FACOAL170(ISO) | ATP + CoA + fa11 => PPi + AMP + fa11coa | cytosol | 6.2.1.2, 6.2.1.3 | GJPNBCKF_00184 or GJPNBCKF_01535 | -
acyl-coenzyme A ligase | ATP + CoA + Myristic acid => PPi + H+ + AMP + Myristoyl-CoA | cytosol | 6.2.1.2, 6.2.1.3 | GJPNBCKF_00184 or GJPNBCKF_01535 | -
fatty-acid-CoA ligase (decanoate transport via vectoral Co-A coupling) | ATP [cytosol] + CoA [cytosol] + H+ [extracellular space] + Decanoate [extracellular space] => PPi [cytosol] + 2 H+ [cytosol] + AMP [cytosol] + Decanoyl-CoA [cytosol] | several | 6.2.1.2, 6.2.1.3 | GJPNBCKF_00184 or GJPNBCKF_01535 | -
fatty-acid-CoA ligase (dodecanoate transport via vectoral Co-A coupling) | ATP [cytosol] + CoA [cytosol] + H+ [extracellular space] + ddca [extracellular space] => PPi [cytosol] + 2 H+ [cytosol] + AMP [cytosol] + Lauroyl-CoA [cytosol] | several | 6.2.1.2, 6.2.1.3 | GJPNBCKF_00184 or GJPNBCKF_01535 | -
fatty-acid-CoA ligase (tetradecanoate transport via vectoral Co-A coupling) | ATP [cytosol] + CoA [cytosol] + H+ [extracellular space] + Myristic acid [extracellular space] => PPi [cytosol] + 2 H+ [cytosol] + AMP [cytosol] + Myristoyl-CoA [cytosol] | several | 6.2.1.2, 6.2.1.3 | GJPNBCKF_00184 or GJPNBCKF_01535 | -
fatty-acid-CoA ligase (tetradecenoate transport via vectoral Co-A coupling) | ATP [cytosol] + CoA [cytosol] + H+ [extracellular space] + tetradecenoate [extracellular space] => PPi [cytosol] + H+ [cytosol] + AMP [cytosol] + Tetradecenoyl-CoA [cytosol] | several | 6.2.1.2, 6.2.1.3 | GJPNBCKF_00184 or GJPNBCKF_01535 | -
fatty-acid-CoA ligase (hexadecanoate transport via vectoral Co-A coupling) | ATP [cytosol] + CoA [cytosol] + H+ [extracellular space] + Palmitate [extracellular space] => PPi [cytosol] + 2 H+ [cytosol] + AMP [cytosol] + Palmitoyl-CoA [cytosol] | several | 6.2.1.2, 6.2.1.3 | GJPNBCKF_00184 or GJPNBCKF_01535 | -
fatty-acid-CoA ligase (hexadecenoate transport via vectoral Co-A coupling) | ATP [cytosol] + CoA [cytosol] + H+ [extracellular space] + hexadecenoate [extracellular space] => PPi [cytosol] + H+ [cytosol] + AMP [cytosol] + Hexadecenoyl-CoA [cytosol] | several | 6.2.1.2, 6.2.1.3 | GJPNBCKF_00184 or GJPNBCKF_01535 | -
fatty-acid-CoA ligase (octadecanoate transport via vectoral Co-A coupling) | ATP [cytosol] + CoA [cytosol] + H+ [extracellular space] + ocdca [extracellular space] => PPi [cytosol] + 2 H+ [cytosol] + AMP [cytosol] + strcoa [cytosol] | several | 6.2.1.2, 6.2.1.3 | GJPNBCKF_00184 or GJPNBCKF_01535 | -
fatty-acid-CoA ligase (octadecenoate transport via vectoral Co-A coupling) | ATP [cytosol] + CoA [cytosol] + H+ [extracellular space] + octadecenoate [extracellular space] => PPi [cytosol] + H+ [cytosol] + AMP [cytosol] + Octadecenoyl-CoA [cytosol] | several | 6.2.1.2, 6.2.1.3 | GJPNBCKF_00184 or GJPNBCKF_01535 | -
fatty-acid-CoA ligase (hexanoate transport via vectoral Co-A coupling) | ATP [cytosol] + CoA [cytosol] + H+ [extracellular space] + Hexanoate [extracellular space] => PPi [cytosol] + 2 H+ [cytosol] + AMP [cytosol] + Hexanoyl-CoA [cytosol] | several | 6.2.1.2, 6.2.1.3 | GJPNBCKF_00184 or GJPNBCKF_01535 | -
fatty-acid-CoA ligase (octanoate transport via vectoral Co-A coupling) | ATP [cytosol] + CoA [cytosol] + H+ [extracellular space] + octanoate [extracellular space] => PPi [cytosol] + 2 H+ [cytosol] + AMP [cytosol] + Octanoyl-CoA [cytosol] | several | 6.2.1.2, 6.2.1.3 | GJPNBCKF_00184 or GJPNBCKF_01535 | -
octanoyl-CoA ligase | ATP + CoA + octanoate => PPi + H+ + AMP + Octanoyl-CoA | cytosol | 6.2.1.2, 6.2.1.3 | GJPNBCKF_00184 or GJPNBCKF_01535 | -
fatty-acid--CoA ligase (octadecynoate) | ATP + CoA + octadecynoate => PPi + AMP + Octadecynoyl-CoA | cytosol | 6.2.1.2, 6.2.1.3 | GJPNBCKF_00184 or GJPNBCKF_01535 | -
acyl-coenzyme A ligase | ATP + CoA + ocdca => PPi + H+ + AMP + strcoa | cytosol | 6.2.1.2, 6.2.1.3 | GJPNBCKF_00184 or GJPNBCKF_01535 | -
acyl-coenzyme A ligase | ATP + CoA + ddca => PPi + H+ + AMP + Lauroyl-CoA | cytosol | 6.2.1.2, 6.2.1.3 | GJPNBCKF_00184 or GJPNBCKF_01535 | -
fatty-acid--CoA ligase (decanoate), peroxisomal | ATP + CoA + Decanoate => PPi + H+ + AMP + Decanoyl-CoA | cytosol | 6.2.1.2, 6.2.1.3 | GJPNBCKF_00184 or GJPNBCKF_01535 | -
fatty-acid--CoA ligase (Iso-C16:1) | ATP + CoA + Fatty acid (Iso-C16:1) <=> PPi + H+ + AMP + Iso-C16:1 CoA | cytosol | 6.2.1.2, 6.2.1.3 | GJPNBCKF_00184 or GJPNBCKF_01535 | -
fatty-acid--CoA ligase (anteiso-C17:1) | ATP + CoA + Fatty acid (Anteiso-C17:1) <=> PPi + H+ + AMP + Anteiso-C17:1 CoA | cytosol | 6.2.1.2, 6.2.1.3 | GJPNBCKF_00184 or GJPNBCKF_01535 | -
fatty-acid--CoA ligase (Iso-C17:1) | ATP + CoA + Fatty acid (Iso-C17:1) <=> PPi + H+ + AMP + Iso-C17:1 CoA | cytosol | 6.2.1.2, 6.2.1.3 | GJPNBCKF_00184 or GJPNBCKF_01535 | -
fatty-acid--CoA ligase (Iso-C14:0) | ATP + CoA + fa1 => PPi + AMP + Iso-C14:0 CoA | cytosol | 6.2.1.2, 6.2.1.3 | GJPNBCKF_00184 or GJPNBCKF_01535 | -
fatty-acid--CoA ligase (anteiso-C15:0) | ATP + CoA + fa4 => PPi + AMP + Anteiso-C15:0 CoA | cytosol | 6.2.1.2, 6.2.1.3 | GJPNBCKF_00184 or GJPNBCKF_01535 | -
fatty-acid--CoA ligase (Iso-C15:0) | ATP + CoA + fa3 => PPi + AMP + Iso-C15:0 CoA | cytosol | 6.2.1.2, 6.2.1.3 | GJPNBCKF_00184 or GJPNBCKF_01535 | -
fatty-acid--CoA ligase (Iso-C16:0) | ATP + CoA + fa6 => PPi + AMP + Iso-C16:0 CoA | cytosol | 6.2.1.2, 6.2.1.3 | GJPNBCKF_00184 or GJPNBCKF_01535 | -
fatty-acid--CoA ligase (Iso-C17:0) | ATP + CoA + fa11 => PPi + AMP + Iso-C17:0 CoA | cytosol | 6.2.1.2, 6.2.1.3 | GJPNBCKF_00184 or GJPNBCKF_01535 | -
acyl coa transferase (c18:1(c9)) | ATP + CoA + Oleate => PPi + H+ + AMP + cis-octadec-9-enoyl-coa | cytosol | 6.2.1.2, 6.2.1.3 | GJPNBCKF_00184 or GJPNBCKF_01535 | -